N-glycan synthesis in Homo sapiens
Subsystem of iPSC_DA (opencobra/cobratoolbox), a genome-scale metabolic model of Homo sapiens. It holds 30 reactions and 28 genes.

- 0.1 N,N-Diacetylchitobiosyldiphosphodolichol, Human Liver Homolog + Guanosine-Diphosphate-Alpha-D-Mannose -> H+ + GDP + 0.1 Beta-D-Mannosyldiacetylchitobiosyldiphosphodolichol, Human Liver Homolog in the cytosol. GDPmannose:Chitobiosyldiphosphodolichol Beta-D-Mannosyltransferase (Liver), encoded by ALG1.
- Guanosine-Diphosphate-Alpha-D-Mannose + 0.1 Beta-D-Mannosyldiacetylchitobiosyldiphosphodolichol, Human Liver Homolog -> H+ + GDP + 0.1 Alpha-D-Mannosyl-Beta-D-Mannosyl-Diacylchitobiosyldiphosphodolichol, Human Liver Homolog in the cytosol. Glycolipid 1, 3-Alpha-D-Mannosyltransferase (Liver), encoded by (ALG2) or (ALG2).
- 0.1 Dolichyl Phosphate D-Mannose, Human Liver Homolog [cytosol] -> 0.1 Dolichyl Phosphate D-Mannose, Human Liver Homolog [endoplasmic reticulum]. Dolichol-Phosphate Mannose Flippase (Liver), no gene assigned.
- (Alpha-D-Mannosyl)4-Beta-D-Mannosyl-Diacetylchitobiosyldiphosphodolichol, Human Liver Homolog [cytosol] -> (Alpha-D-Mannosyl)4-Beta-D-Mannosyl-Diacetylchitobiosyldiphosphodolichol, Human Liver Homolog [endoplasmic reticulum]. Transport of (Alpha-D-Mannosyl)4-Beta-D-Mannosyl-Diacetylchitobiosyldiphosphodolicho Flippase, no gene assigned.
- Isopentenyl Diphosphate + Farnesyl Diphosphate -> Diphosphate + Trans,Trans,Cis-Geranylgeranyl Diphosphate in the cytosol. Farnesyltranstransferase (Trans, Trans, Cis-Geranylgeranyl Diphosphate-Generating) (EC 2.5.1.-), no gene assigned.
- Protein Asparagine + 0.1 (Alpha-D-Glucosyl)3-(Alpha-D-Mannosyl)8-Beta-D-Mannosyl-Diacetylchitobiosyldiphosphodolichol, Human Liver Homolog -> H+ + 0.1 Dolichol Diphosphate, Human Liver Homolog + (Alpha-D-Glucosyl)3-(Alpha-D-Mannosyl)8-Beta-D-Mannosyl-Diacetylchitobiosyl-L-Asparagine (Protein) in the endoplasmic reticulum. Dolichyl-Diphosphooligosaccharide:Protein-L-Asparagine Oligopolysaccharidotransferase (Liver), encoded by RPN2 and DDOST and RPN1 and DAD1.
- H2O + 0.1 Dolichol Diphosphate, Human Liver Homolog -> H+ + 0.1 Dolichyl Phosphate + Orthophosphate in the endoplasmic reticulum. Dolichyl-Diphosphate Phosphohydrolase, Human (Liver), encoded by DOLPP1.
- H2O + 0.1 Dolichyl Phosphate -> Orthophosphate + 0.1 Dolichol, Human Liver Homolog in the endoplasmic reticulum. Dolichyl-Phosphate-Glucose-Glycolipid Alpha-Glucosyltransferase (Liver), encoded by ALG10.
- 0.1 Dolichol, Human Liver Homolog [endoplasmic reticulum] <-> 0.1 Dolichol, Human Liver Homolog [cytosol]. Dolichol Diffusion, Human (Liver), no gene assigned.
- Cytidine-5'-Triphosphate + 0.1 Dolichol, Human Liver Homolog -> H+ + Cytidine-5?-DIphosphate + 0.1 Dolichyl Phosphate in the cytosol. Dolichol Kinase, Human (Liver), no gene assigned.
- 0.1 Dolichyl Phosphate + Uridine-5'-Diphosphate-N-Acetyl-Alpha-D-Glucosamine -> Uridine-5?-Monophosphate + 0.1 N-Acetyl-D-Glucosaminyldiphosphodolichol, Human Liver Homolog in the cytosol. UDP-GlcNac:Dolichol-Phosphate GlcNac Phosphotransferase (Liver), encoded by (DPAGT1) or (DPAGT1).
- 0.1 Dolichyl Phosphate + Uridine-5?-Diphosphate-Glucose -> Uridine Diphosphate + 0.1 Dolichyl Beta-D-Glucosyl Phosphate, Human Liver Homolog in the cytosol. UDPglucose:Dolichyl-Phosphate Beta-D-Glucosyltransferase (Liver), encoded by ALG5.
- 0.1 Dolichyl Beta-D-Glucosyl Phosphate, Human Liver Homolog [cytosol] -> 0.1 Dolichyl Beta-D-Glucosyl Phosphate, Human Liver Homolog [endoplasmic reticulum]. Dolichyl Beta-D-Glucosyl Phosphate Flippase (Liver), no gene assigned.
- 0.1 Dolichyl Beta-D-Glucosyl Phosphate, Human Liver Homolog + 0.1 Alpha-D-Glucosyl-(Alpha-D-Mannosyl)8-Beta-D-Mannosyl-Diacetylchitobiosyldiphosphodolichol, Human Liver Homolog -> H+ + 0.1 Dolichyl Phosphate + 0.1 (Alpha-D-Glucosyl)2-(Alpha-D-Mannosyl)8-Beta-D-Mannosyl-Diacetylchitobiosyldiphosphodolichol, Human Liver Homolog in the endoplasmic reticulum. Dolichyl-Phosphate-Glucose-Glycolipid Alpha-Glucosyltransferase (Liver), encoded by ALG6.
- 0.1 Dolichyl Beta-D-Glucosyl Phosphate, Human Liver Homolog + 0.1 (Alpha-D-Glucosyl)2-(Alpha-D-Mannosyl)8-Beta-D-Mannosyl-Diacetylchitobiosyldiphosphodolichol, Human Liver Homolog -> H+ + 0.1 Dolichyl Phosphate + 0.1 (Alpha-D-Glucosyl)3-(Alpha-D-Mannosyl)8-Beta-D-Mannosyl-Diacetylchitobiosyldiphosphodolichol, Human Liver Homolog in the endoplasmic reticulum. Dolichyl-Phosphate-Glucose-Glycolipid Alpha-Glucosyltransferase (Liver), encoded by (ALG8) or (ALG8) or (ALG8).
- H2O + (Alpha-D-Glucosyl)3-(Alpha-D-Mannosyl)8-Beta-D-Mannosyl-Diacetylchitobiosyl-L-Asparagine (Protein) -> D-Glucose + (Alpha-D-Glucosyl)2-(Alpha-D-Mannosyl)8-Beta-D-Mannosyl-Diacetylchitobiosyl-L-Asparagine (Protein) in the endoplasmic reticulum. Mannosyl-Oligosaccharide Glucosidase, Endoplasmic Reticulum, encoded by MOGS.
- H2O + (Alpha-D-Glucosyl)2-(Alpha-D-Mannosyl)8-Beta-D-Mannosyl-Diacetylchitobiosyl-L-Asparagine (Protein) -> D-Glucose + (Alpha-D-Glucosyl)-(Alpha-D-Mannosyl)8-Beta-D-Mannosyl-Diacetylchitobiosyl-L-Asparagine (Protein) in the endoplasmic reticulum. Mannosyl-Oligosaccharide Glucosidase, Endoplasmic Reticulum, no gene assigned.
- H2O + (Alpha-D-Glucosyl)-(Alpha-D-Mannosyl)8-Beta-D-Mannosyl-Diacetylchitobiosyl-L-Asparagine (Protein) -> D-Glucose + (Alpha-D-Mannosyl)8-Beta-D-Mannosyl-Diacetylchitobiosyl-L-Asparagine (Protein) in the endoplasmic reticulum. Mannosyl-Oligosaccharide Glucosidase, Endoplasmic Reticulum, no gene assigned.
- H2O + (Alpha-D-Mannosyl)8-Beta-D-Mannosyl-Diacetylchitobiosyl-L-Asparagine (Protein) -> (Alpha-D-Mannosyl)7-Beta-D-Mannosyl-Diacetylchitobiosyl-L-Asparagine, Isoform B (Protein) + D-Mannose in the endoplasmic reticulum. Mannosyl-Oligosaccharide 1, 2-Alpha-Mannosidase, Endoplasmic Reticulum, encoded by MAN1B1.
- (Alpha-D-Mannosyl)7-Beta-D-Mannosyl-Diacetylchitobiosyl-L-Asparagine, Isoform B (Protein) [endoplasmic reticulum] -> (Alpha-D-Mannosyl)7-Beta-D-Mannosyl-Diacetylchitobiosyl-L-Asparagine, Isoform B (Protein) [Golgi apparatus]. Transport of (Alpha-D-Mannosyl)7-Beta-D-Mannosyl-Diacetylchitobiosyl-L-Asparagine, Isoform B (Protein), Endoplasmic Reticulum to Golgi Apparatus, no gene assigned.
- H2O + (Alpha-D-Mannosyl)7-Beta-D-Mannosyl-Diacetylchitobiosyl-L-Asparagine, Isoform B (Protein) -> D-Mannose + (Alpha-D-Mannosyl)6-Beta-D-Mannosyl-Diacetylchitobiosyl-L-Asparagine (Protein) in the Golgi apparatus. Mannosyl-Oligosaccharide 1, 2-Alpha-Mannosidase, Golgi Apparatus, encoded by (MAN1C1) or (MAN1A2) or (MAN1A1).
- H2O + (Alpha-D-Mannosyl)6-Beta-D-Mannosyl-Diacetylchitobiosyl-L-Asparagine (Protein) -> (Alpha-D-Mannosyl)5-Beta-D-Mannosyl-Diacetylchitobiosyl-L-Asparagine (Protein) + D-Mannose in the Golgi apparatus. Mannosyl-Oligosaccharide 1, 2-Alpha-Mannosidase, Golgi Apparatus, encoded by (MAN1C1) or (MAN1A2) or (MAN1A1).
- H2O + (Alpha-D-Mannosyl)5-Beta-D-Mannosyl-Diacetylchitobiosyl-L-Asparagine (Protein) -> D-Mannose + (Alpha-D-Mannosyl)4-Beta-D-Mannosyl-Diacetylchitobiosyl-L-Asparagine (Protein) in the Golgi apparatus. Mannosyl-Oligosaccharide 1, 2-Alpha-Mannosidase, Golgi Apparatus, encoded by (MAN1A1) or (MAN1C1) or (MAN1A2).
- Uridine-5'-Diphosphate-N-Acetyl-Alpha-D-Glucosamine + (Alpha-D-Mannosyl)4-Beta-D-Mannosyl-Diacetylchitobiosyl-L-Asparagine (Protein) -> H+ + Uridine Diphosphate + (N-Acetyl-D-Glucosaminyl-(Alpha-D-Mannosyl)4-Beta-D-Mannosyl-Diacetylchitobiosyl)-L-Asparagine (Protein) in the Golgi apparatus. Alpha-1, 3-Mannosyl-Glycoprotein 2-Beta-N-Acetylglucosaminyltransferase, encoded by MGAT1.
- 2 H2O + (N-Acetyl-D-Glucosaminyl-(Alpha-D-Mannosyl)4-Beta-D-Mannosyl-Diacetylchitobiosyl)-L-Asparagine (Protein) -> 2 D-Mannose + (N-Acetyl-D-Glucosaminyl-(Alpha-D-Mannosyl)2-Beta-D-Mannosyl-Diacetylchitobiosyl)-L-Asparagine (Protein) in the Golgi apparatus. Mannosyl-Oligosaccharide 1, 3-1, 6-Alpha-Mannosidase, encoded by (MAN2A1) or (MAN2A2).
- Uridine-5'-Diphosphate-N-Acetyl-Alpha-D-Glucosamine + (N-Acetyl-D-Glucosaminyl-(Alpha-D-Mannosyl)2-Beta-D-Mannosyl-Diacetylchitobiosyl)-L-Asparagine (Protein) -> H+ + Uridine Diphosphate + ((N-Acetyl-D-Glucosaminyl)2-(Alpha-D-Mannosyl)2-Beta-D-Mannosyl-Diacetylchitobiosyl)-L-Asparagine (Protein) in the Golgi apparatus. Alpha-1, 6-Mannosyl-Glycoprotein 2-Beta-N-Acetylglucosaminyltransferase, encoded by MGAT2.
- Guanosine-5?-Diphosphate-L-Fucose + ((N-Acetyl-D-Glucosaminyl)2-(Alpha-D-Mannosyl)2-Beta-D-Mannosyl-Diacetylchitobiosyl)-L-Asparagine (Protein) -> H+ + GDP + N4-{N-Acetyl-Beta-D-Glucosaminyl-(1,2)-Alpha-D-Mannosyl-(1,3)-[N-Acetyl-Beta-D-Glucosaminyl-(1,2)-Alpha-D-Mannosyl-(1,6)]-Beta-D-Mannosyl-(1,4)-N-Acetyl-Beta-D-Glucosaminyl-(1,4)-[Alpha-L-Fucosyl-(1,6)]-N-Acetyl-Beta-D-Glucosaminyl}Asparagine in the Golgi apparatus. Glycoprotein 6-Alpha-L-Fucosyltransferase, encoded by (FUT8) or (FUT8) or (FUT8) or (FUT8) or (FUT8).
- 2 Uridine-5'-Diphosphate-D-Galactose + N4-{N-Acetyl-Beta-D-Glucosaminyl-(1,2)-Alpha-D-Mannosyl-(1,3)-[N-Acetyl-Beta-D-Glucosaminyl-(1,2)-Alpha-D-Mannosyl-(1,6)]-Beta-D-Mannosyl-(1,4)-N-Acetyl-Beta-D-Glucosaminyl-(1,4)-[Alpha-L-Fucosyl-(1,6)]-N-Acetyl-Beta-D-Glucosaminyl}Asparagine -> 2 H+ + 2 Uridine Diphosphate + {[Galactosyl-(1,4)-N-Acetyl-Glucosaminyl-(1,2)-Mannosyl-(1,3)-],[N-Acetyl-Glucosaminyl-(1,2)-Mannosyl-(1,6)-]Mannosyl-(1,4)-N-Acetyl-Glucosaminyl-(1,4)-[Fucosyl-(1,6)]-N-Acetyl-Glucosaminyl}Asparagine in the Golgi apparatus. Beta-N-Acetylglucosaminylglycopeptide Beta-1, 4-Galactosyltransferase, encoded by (B4GALT5) or (B4GALT1) or (B4GALT2) or (B4GALT3) or (B4GALT2).
- 2 Cytidine-5'-Monophosphate-N-Acetyl-Beta-Neuraminate + {[Galactosyl-(1,4)-N-Acetyl-Glucosaminyl-(1,2)-Mannosyl-(1,3)-],[N-Acetyl-Glucosaminyl-(1,2)-Mannosyl-(1,6)-]Mannosyl-(1,4)-N-Acetyl-Glucosaminyl-(1,4)-[Fucosyl-(1,6)]-N-Acetyl-Glucosaminyl}Asparagine -> 2 H+ + 2 Cytidine 5?-Monophosphate + Pa6 in the Golgi apparatus. Beta-Galactoside Alpha-2, 6-Sialyltransferase, encoded by (ST6GAL1) or (ST6GAL1) or (ST6GAL1).
- Uridine-5'-Diphosphate-N-Acetyl-Alpha-D-Glucosamine + ((N-Acetyl-D-Glucosaminyl)2-(Alpha-D-Mannosyl)2-Beta-D-Mannosyl-Diacetylchitobiosyl)-L-Asparagine (Protein) -> H+ + Uridine Diphosphate + N-Acetyl-Beta-D-Glucosaminyl-1,2-Alpha-D-Mannosyl-1,3-(N-Acetyl-Beta-D-Glucosaminyl-1,2-Alpha-D-Mannosyl-1,6)-(N-Acetyl-Beta-D-Glucosaminyl-1,4)-Beta-D-Mannosyl-1,4-N-Acetyl-Beta-D-Glucosaminyl-R in the Golgi apparatus. Beta-1, 4-Mannosyl-Glycoprotein 4-Beta-N-Acetylglucosaminyltransferase, encoded by MGAT3.